Vitamin B6 metabolism in Salmonella enterica subsp enterica serovar Typhi str ST0208
Subsystem of AGORA2 Salmonella enterica subsp enterica serovar Typhi str ST0208, a genome-scale metabolic model of Salmonella enterica subsp enterica serovar Typhi str ST0208, version 2.01. It holds 15 reactions and 20 genes.

1. Erythrose 4-phosphate dehydrogenase, EC 1.2.1.72
   D-Erythrose 4-phosphate + H2O + NAD+ <=> 4-Phospho-D-erythronate + 2 H+ + NADH  (cytosol)
   Genes: Y3W_RS0104040 or (Y3W_RS0115400 or WP_000218338.1)
   MetaNetX MNXR1822

2. Erythronate 4-phosphate (4per) dehydrogenase, EC 1.1.1.290
   4-Phospho-D-erythronate + NAD+ <=> H+ + NADH + 2-Oxo-3-hydroxy-4-phosphobutanoate  (cytosol)
   Genes: 1176487.3.2530_3.peg
   MetaNetX MNXR4160

3. O-Phospho-4-hydroxy-L-threonine:2-oxoglutarate aminotransferase, EC 2.6.1.52
   L-glutamate + 2-Oxo-3-hydroxy-4-phosphobutanoate <=> 2-Oxoglutarate + O-Phospho-4-hydroxy-L-threonine  (cytosol)
   Genes: 1176487.3.4266.peg
   MetaNetX MNXR32039

4. 4-Hydroxy-L-threonine synthase, EC 4.2.3.1
   H2O + O-Phospho-4-hydroxy-L-threonine => 4-Hydroxy-L-threonine + phosphate  (cytosol)
   Genes: WP_000781103.1 or Y3W_RS0111400
   MetaNetX MNXR239

5. NAD-dependent threonine 4-phosphate dehydrogenase, EC 1.1.1.262
   NAD+ + O-Phospho-4-hydroxy-L-threonine <=> 2-Amino-3-oxo-4-phosphonooxybutyrate + H+ + NADH  (cytosol)
   Genes: 1176487.3.4669_6.peg
   MetaNetX MNXR85368

6. 4-hydroxythreonine-4-phosphate dehydrogenase, EC 1.1.1.262
   2-Amino-3-oxo-4-phosphonooxybutyrate + H+ => 3-Amino-2-oxopropyl phosphate + CO2  (cytosol)
   Genes: Y3W_RS0123505 or Y3W_RS0118270
   MetaNetX MNXR85587

7. pyridoxine 5-phosphate synthase, EC 2.6.99.2
   3-Amino-2-oxopropyl phosphate + 1-deoxy-D-xylulose 5-phosphate => 2 H2O + H+ + Pyridoxine 5-phosphate + phosphate  (cytosol)
   Genes: 1176487.3.34.peg
   MetaNetX MNXR8716

8. Pyridoxine 5-Phosphate Oxidase, EC 1.4.3.5
   O2 + Pyridoxine 5-phosphate => Hydrogen peroxide + Pyridoxal 5-phosphate  (cytosol)
   Genes: 1176487.3.96.peg
   MetaNetX MNXR4138

9. Pyridoxal 5-Phosphate Phosphatase, EC 3.1.3.74
   H2O + Pyridoxal 5-phosphate => phosphate + Pyridoxal  (cytosol)
   Genes: 1176487.3.306_16.peg or 1176487.3.4036_16.peg
   Rhea 20536; KEGG R00173; MetaNetX MNXR103368

10. Pyridoxal Kinase, EC 2.7.1.35
   ATP + Pyridoxal => ADP + H+ + Pyridoxal 5-phosphate  (cytosol)
   Genes: 1176487.3.4313_11.peg or 1176487.3.94_11.peg
   Rhea 10227; KEGG R00174; MetaNetX MNXR103361

11. pyridoxine 5-phosphate oxidase (anaerboic, EC 1.4.3.5
   NAD+ + Pyridoxine 5-phosphate => H+ + NADH + Pyridoxal 5-phosphate  (cytosol)

12. 4-(phosphonooxy)threonine:NAD oxidoreductase
   NAD+ + O-Phospho-4-hydroxy-L-threonine <=> 3-Amino-2-oxopropyl phosphate + CO2 + NADH  (cytosol)
   Genes: Y3W_RS0123505 or Y3W_RS0118270

13. Pyridoxamine Kinase, EC 2.7.1.35
   ATP + Pyridoxamine => ADP + H+ + Pyridoxamine 5-phosphate  (cytosol)
   Genes: Y3W_RS0121695 or (WP_000241685.1 or Y3W_RS0111405)
   Rhea 25107; KEGG R02493; MetaNetX MNXR103357

14. Pyridoxamine 5-Phosphate Oxidase, EC 1.4.3.5
   H2O + O2 + Pyridoxamine 5-phosphate => Hydrogen peroxide + Ammonium + Pyridoxal 5-phosphate  (cytosol)
   Genes: Y3W_RS0100485
   MetaNetX MNXR84084

15. Pyridoxine Kinase, EC 2.7.1.35
   ATP + Pyridoxine => ADP + H+ + Pyridoxine 5-phosphate  (cytosol)
   Genes: Y3W_RS0121695 or (WP_000241685.1 or Y3W_RS0111405)
   Rhea 25111; KEGG R01909; MetaNetX MNXR103362